L-serine biosynthesis I in an organism or community that the file does not name
Subsystem of BL7 (wtscott31/megasphaera-mjr8396c-gem), a genome-scale metabolic model of an organism or community that the file does not name. It holds 3 reactions and 2 genes.

1. 3-Phospho-D-glycerate:NAD+ 2-oxidoreductase (rxn01101_c0), EC 1.1.1.95
   NAD + 3-Phosphoglycerate <=> H+ + NADH + 3-Phosphonooxypyruvate  (cytosol)
   Genes: APHX01000041_1_13

2. 3-Phosphoserine:2-oxoglutarate aminotransferase (rxn02914_c0), EC 2.6.1.52
   2-Oxoglutarate + phosphoserine <=> L-Glutamate + 3-Phosphonooxypyruvate  (cytosol)
   Genes: APHX01000041_1_12

3. O-Phospho-4-hydroxy-L-threonine:2-oxoglutarate aminotransferase (rxn03445_c0), EC 2.6.1.52
   2-Oxoglutarate + 4-(Phosphonooxy)-threonine <=> L-Glutamate + 2-Oxo-3-hydroxy-4-phosphobutanoate  (cytosol)
   Genes: APHX01000041_1_12